Chloroalkane and chloroalkene degradation in Staphylococcus aureus (strain MW2)
Subsystem of Path2Models BMID000000140984, a genome-scale metabolic model of Staphylococcus aureus (strain MW2). It holds 5 reactions and 5 genes.
The model assigns no subsystems; reactions are grouped by the KEGG pathway of their KEGG reaction, so a group may be only a fragment of its pathway. Arrows are two-way because the pipeline did not curate directions.

reaction | equation | compartment | EC | gene rule | PMID
MNXR15972_i: trans-3-Chloro-2-propene-1-ol:NAD+ oxidoreductase | H(+) + NADH(2-) + trans-3-Chloroallyl aldehyde ⇌ 3-chloroprop-2-en-1-ol + NAD(+) | intracellular | 1.1.1.1 | MW0123 or MW0568 | -
MNXR15973_i: cis-3-chloro-2-propene-1-ol:NAD+ oxidoreductase | H(+) + NADH(2-) + cis-3-Chloroallyl aldehyde ⇌ cis-3-chloroprop-2-en-1-ol + NAD(+) | intracellular | 1.1.1.1 | MW0123 or MW0568 | -
MNXR16009_i: Chloroacetaldehyde:NAD+ oxidoreductase | 2 H(+) + NADH(2-) + chloroacetate ⇌ chloroacetaldehyde + H2O + NAD(+) | intracellular | 1.2.1.-, 1.2.1.3 | MW0142 or MW1861 or MW2046 | -
MNXR15975_i: R05237 | H2O + trans-3-Chloroallyl aldehyde ⇌ 2 H(+) + 3-chloroacrylate | intracellular | 1.2.1.3 | MW0142 or MW1861 or MW2046 | -
MNXR59811_i: R05238 | H2O + cis-3-Chloroallyl aldehyde ⇌ 2 H(+) + cis-3-Chloroacrylic acid | intracellular | 1.2.1.3 | MW0142 or MW1861 or MW2046 | -